Shewanella_baltica_S4_bc04_testmultiplegenomes (TheMEMOLab/SalmonMicrobialGenomeAtlas_SMGA): Glycolysis/gluconeogenesis
Organism: Shewanella baltica
27 reactions and 36 genes.

reaction | equation | compartment | EC | gene rule | PMID
ALCD2x: alcohol dehydrogenase (ethanol) | Ethanol + NAD+ <-> Acetaldehyde + H+ + NADH | cytosol | 1.1.1.1, 1.1.1.71 | Shewanella_baltica_S4_bc04__testmultiplegenomes.RAST.CDS.2719 or Shewanella_baltica_S4_bc04__testmultiplegenomes.RAST.CDS.1700 or Shewanella_baltica_S4_bc04__testmultiplegenomes.RAST.CDS.3218 or Shewanella_baltica_S4_bc04__testmultiplegenomes.RAST.CDS.3217 or Shewanella_baltica_S4_bc04__testmultiplegenomes.RAST.CDS.2721 or Shewanella_baltica_S4_bc04__testmultiplegenomes.RAST.CDS.2720 or Shewanella_baltica_S4_bc04__testmultiplegenomes.RAST.CDS.3219 | -
ALDD2x: Aldehyde Dehydrogenase (Acetaldehyde, NAD) | Acetaldehyde + H2O + NAD+ -> Acetate + 2 H+ + NADH | cytosol | 1.2.1.3, 1.2.1.5 | Shewanella_baltica_S4_bc04__testmultiplegenomes.RAST.CDS.4559 or Shewanella_baltica_S4_bc04__testmultiplegenomes.RAST.CDS.4558 or Shewanella_baltica_S4_bc04__testmultiplegenomes.RAST.CDS.5557 | -
ACS: Acetyl Coenzyme A Synthetase | Acetate + ATP + CoA -> Acetyl-CoA + AMP + Diphosphate | cytosol | 6.2.1.1 | Shewanella_baltica_S4_bc04__testmultiplegenomes.RAST.CDS.3470 or Shewanella_baltica_S4_bc04__testmultiplegenomes.RAST.CDS.3471 | -
PDHbr: pyruvate dehydrogenase (dihydrolipoamide) reversible | S-Acetyldihydrolipoamide + CoA <-> Acetyl-CoA + dihydrolipoamide | cytosol | 2.3.1.12, 2.3.1.168 | Shewanella_baltica_S4_bc04__testmultiplegenomes.RAST.CDS.611 | -
PDHc: pyruvate dehydrogenase (dihydrolipoamide dehydrogenase) | dihydrolipoamide + NAD+ -> H+ + lipoamide + NADH | cytosol | - | Shewanella_baltica_S4_bc04__testmultiplegenomes.RAST.CDS.612 or Shewanella_baltica_S4_bc04__testmultiplegenomes.RAST.CDS.612 | -
PDHa: pyruvate dehydrogenase (lipoamide) | H+ + lipoamide + Pyruvate -> S-Acetyldihydrolipoamide + CO2 | cytosol | 1.2.4.1 | - | -
ENO: Enolase | D-Glycerate 2-phosphate <-> H2O + Phosphoenolpyruvate | cytosol | 4.2.1.11 | Shewanella_baltica_S4_bc04__testmultiplegenomes.RAST.CDS.1588 | -
PYK: Pyruvate Kinase | ADP + H+ + Phosphoenolpyruvate -> ATP + Pyruvate | cytosol | 2.7.1.40 | Shewanella_baltica_S4_bc04__testmultiplegenomes.RAST.CDS.3028 or Shewanella_baltica_S4_bc04__testmultiplegenomes.RAST.CDS.3029 | -
PPS: phosphoenolpyruvate synthase | ATP + H2O + Pyruvate -> AMP + 2 H+ + Phosphoenolpyruvate + phosphate | cytosol | 2.7.9.2 | Shewanella_baltica_S4_bc04__testmultiplegenomes.RAST.CDS.2559 | -
r0153: CTP:Pyruvate O2-Phosphotransferase | CDP + H+ + Phosphoenolpyruvate -> CTP + Pyruvate | cytosol | - | Shewanella_baltica_S4_bc04__testmultiplegenomes.RAST.CDS.3028 or Shewanella_baltica_S4_bc04__testmultiplegenomes.RAST.CDS.3029 | -
r0165: UTP:Pyruvate O2-Phosphotransferase | H+ + Phosphoenolpyruvate + UDP -> Pyruvate + UTP | cytosol | - | Shewanella_baltica_S4_bc04__testmultiplegenomes.RAST.CDS.3028 or Shewanella_baltica_S4_bc04__testmultiplegenomes.RAST.CDS.3029 | -
r0280: DATP:Pyruvate O2-Phosphotransferase | dADP + H+ + Phosphoenolpyruvate -> dATP + Pyruvate | cytosol | 2.7.1.40 | Shewanella_baltica_S4_bc04__testmultiplegenomes.RAST.CDS.3028 or Shewanella_baltica_S4_bc04__testmultiplegenomes.RAST.CDS.3029 | -
r0413: DATP:Pyruvate O2-Phosphotransferase | dGDP + H+ + Phosphoenolpyruvate -> dGTP + Pyruvate | cytosol | - | Shewanella_baltica_S4_bc04__testmultiplegenomes.RAST.CDS.3029 or Shewanella_baltica_S4_bc04__testmultiplegenomes.RAST.CDS.3028 | -
FBA: Fructose-Bisphosphate Aldolase | D-Fructose 1,6-bisphosphate <-> Dihydroxyacetone phosphate + Glyceraldehyde 3-phosphate | cytosol | 4.1.2.13 | Shewanella_baltica_S4_bc04__testmultiplegenomes.RAST.CDS.1169 | -
TPI: Triose-Phosphate Isomerase | Dihydroxyacetone phosphate <-> Glyceraldehyde 3-phosphate | cytosol | 5.3.1.1 | Shewanella_baltica_S4_bc04__testmultiplegenomes.RAST.CDS.1446 | -
GAPD: Glyceraldehyde-3-Phosphate Dehydrogenase | Glyceraldehyde 3-phosphate + NAD+ + phosphate <-> 3-Phospho-D-glyceroyl phosphate + H+ + NADH | cytosol | 1.2.1.12, 1.2.1.59 | Shewanella_baltica_S4_bc04__testmultiplegenomes.RAST.CDS.2996 or Shewanella_baltica_S4_bc04__testmultiplegenomes.RAST.CDS.760 | -
ACYP: Acylphosphatase | 3-Phospho-D-glyceroyl phosphate + H2O -> 3-Phospho-D-glycerate + H+ + phosphate | cytosol | 3.6.1.7 | Shewanella_baltica_S4_bc04__testmultiplegenomes.RAST.CDS.3276 or Shewanella_baltica_S4_bc04__testmultiplegenomes.RAST.CDS.3278 or Shewanella_baltica_S4_bc04__testmultiplegenomes.RAST.CDS.3279 or Shewanella_baltica_S4_bc04__testmultiplegenomes.RAST.CDS.3277 or Shewanella_baltica_S4_bc04__testmultiplegenomes.RAST.CDS.2671 | -
PGK: Phosphoglycerate Kinase | 3-Phospho-D-glycerate + ATP <-> 3-Phospho-D-glyceroyl phosphate + ADP | cytosol | 2.7.2.3 | Shewanella_baltica_S4_bc04__testmultiplegenomes.RAST.CDS.1168 | -
GAPD_NADP: D-Glyceraldehyde-3-phosphate:NADP+ oxidoreductase(phosphorylating) | Glyceraldehyde 3-phosphate + NADP+ + phosphate <-> 3-Phospho-D-glyceroyl phosphate + H+ + NADPH | cytosol | - | Shewanella_baltica_S4_bc04__testmultiplegenomes.RAST.CDS.2993 | -
PGM: Phosphoglycerate Mutase | D-Glycerate 2-phosphate <-> 3-Phospho-D-glycerate | cytosol | 5.4.2.1, 5.4.2.11, 5.4.2.12 | Shewanella_baltica_S4_bc04__testmultiplegenomes.RAST.CDS.122 | -
FBP: Fructose-Bisphosphatase | D-Fructose 1,6-bisphosphate + H2O -> D-Fructose 6-phosphate + phosphate | cytosol | 3.1.3.11 | Shewanella_baltica_S4_bc04__testmultiplegenomes.RAST.CDS.908 | -
G6PI3: beta-D-Glucose 6-phosphate ketol-isomerase | beta-D-glucose 6-phosphate <-> D-Fructose 6-phosphate | cytosol | 5.3.1.9 | Shewanella_baltica_S4_bc04__testmultiplegenomes.RAST.CDS.4415 | -
PGI: Glucose-6-Phosphate Isomerase | D-Glucose 6-phosphate <-> D-Fructose 6-phosphate | cytosol | 5.3.1.9 | Shewanella_baltica_S4_bc04__testmultiplegenomes.RAST.CDS.4415 | -
GALM1r: aldose 1-epimerase (glucose), reversible | beta D-glucose <-> D-glucose | cytosol | - | Shewanella_baltica_S4_bc04__testmultiplegenomes.RAST.CDS.5041 | -
GLGC: glucose-1-phosphate adenylyltransferase | ATP + D-Glucose 1-phosphate + H+ -> ADP alpha-D-glucoside(2-) + Diphosphate | cytosol | 2.7.7.27 | Shewanella_baltica_S4_bc04__testmultiplegenomes.RAST.CDS.1718 | -
PGMT: Phosphoglucomutase | D-Glucose 1-phosphate <-> D-Glucose 6-phosphate | cytosol | 5.4.2.2, 5.4.2.5, 5.4.2.8 | Shewanella_baltica_S4_bc04__testmultiplegenomes.RAST.CDS.3003 or Shewanella_baltica_S4_bc04__testmultiplegenomes.RAST.CDS.3004 | -
r0392: D-Glyceraldehyde:NAD+ Oxidoreductase Ec:1.2.1.3 | D-Glyceraldehyde + H2O + NAD+ <-> D-glycerate + 2 H+ + NADH | cytosol | - | Shewanella_baltica_S4_bc04__testmultiplegenomes.RAST.CDS.4559 or Shewanella_baltica_S4_bc04__testmultiplegenomes.RAST.CDS.5557 or Shewanella_baltica_S4_bc04__testmultiplegenomes.RAST.CDS.4558 | -

Genes: Shewanella_baltica_S4_bc04__testmultiplegenomes.RAST.CDS.3470, Shewanella_baltica_S4_bc04__testmultiplegenomes.RAST.CDS.3471, Shewanella_baltica_S4_bc04__testmultiplegenomes.RAST.CDS.3276, Shewanella_baltica_S4_bc04__testmultiplegenomes.RAST.CDS.3278, Shewanella_baltica_S4_bc04__testmultiplegenomes.RAST.CDS.3279, Shewanella_baltica_S4_bc04__testmultiplegenomes.RAST.CDS.3277, Shewanella_baltica_S4_bc04__testmultiplegenomes.RAST.CDS.2671, Shewanella_baltica_S4_bc04__testmultiplegenomes.RAST.CDS.2719, Shewanella_baltica_S4_bc04__testmultiplegenomes.RAST.CDS.1700, Shewanella_baltica_S4_bc04__testmultiplegenomes.RAST.CDS.3218, Shewanella_baltica_S4_bc04__testmultiplegenomes.RAST.CDS.3217, Shewanella_baltica_S4_bc04__testmultiplegenomes.RAST.CDS.2721, Shewanella_baltica_S4_bc04__testmultiplegenomes.RAST.CDS.2720, Shewanella_baltica_S4_bc04__testmultiplegenomes.RAST.CDS.3219, Shewanella_baltica_S4_bc04__testmultiplegenomes.RAST.CDS.4559, Shewanella_baltica_S4_bc04__testmultiplegenomes.RAST.CDS.4558, Shewanella_baltica_S4_bc04__testmultiplegenomes.RAST.CDS.5557, Shewanella_baltica_S4_bc04__testmultiplegenomes.RAST.CDS.1588, Shewanella_baltica_S4_bc04__testmultiplegenomes.RAST.CDS.1169, Shewanella_baltica_S4_bc04__testmultiplegenomes.RAST.CDS.908, Shewanella_baltica_S4_bc04__testmultiplegenomes.RAST.CDS.4415, Shewanella_baltica_S4_bc04__testmultiplegenomes.RAST.CDS.5041, Shewanella_baltica_S4_bc04__testmultiplegenomes.RAST.CDS.2996, Shewanella_baltica_S4_bc04__testmultiplegenomes.RAST.CDS.760, Shewanella_baltica_S4_bc04__testmultiplegenomes.RAST.CDS.2993, Shewanella_baltica_S4_bc04__testmultiplegenomes.RAST.CDS.1718, Shewanella_baltica_S4_bc04__testmultiplegenomes.RAST.CDS.611, Shewanella_baltica_S4_bc04__testmultiplegenomes.RAST.CDS.612, Shewanella_baltica_S4_bc04__testmultiplegenomes.RAST.CDS.1168, Shewanella_baltica_S4_bc04__testmultiplegenomes.RAST.CDS.122, Shewanella_baltica_S4_bc04__testmultiplegenomes.RAST.CDS.3003, Shewanella_baltica_S4_bc04__testmultiplegenomes.RAST.CDS.3004, Shewanella_baltica_S4_bc04__testmultiplegenomes.RAST.CDS.2559, Shewanella_baltica_S4_bc04__testmultiplegenomes.RAST.CDS.3028, Shewanella_baltica_S4_bc04__testmultiplegenomes.RAST.CDS.3029, Shewanella_baltica_S4_bc04__testmultiplegenomes.RAST.CDS.1446